A KEGG organism pathway
Organism: Astur gentilis (Northern goshawk) (Eukaryotes > Animals > Birds > Accipitriformes)
Genes are placed on KEGG's reference pathway by orthology. The organism may not use every step.
Only part of this genome's gene assignments is listed here. (part 1 of 3)

Reaction sequence 1:
1) Glycine <=> 5-Aminolevulinate. Succinyl-CoA + Glycine <=> 5-Aminolevulinate + CoA + CO2 (R00830, EC 2.3.1.37). Catalysed by 5-aminolevulinate synthase: ALAS1 (126049564).
2) 5-Aminolevulinate <=> Porphobilinogen. 2 5-Aminolevulinate <=> Porphobilinogen + 2 H2O (R00036, EC 4.2.1.24). Catalysed by porphobilinogen synthase: ALAD (126052384).
3) Porphobilinogen <=> Hydroxymethylbilane. 4 Porphobilinogen + H2O <=> Hydroxymethylbilane + 4 Ammonia (R00084, EC 2.5.1.61). Catalysed by hydroxymethylbilane synthase: HMBS (126038838).
4) Hydroxymethylbilane <=> Uroporphyrinogen III. Hydroxymethylbilane <=> Uroporphyrinogen III + H2O (R03165, EC 4.2.1.75). Catalysed by uroporphyrinogen-III synthase: UROS (126042456).
5) Uroporphyrinogen III <=> Coproporphyrinogen III. Uroporphyrinogen III <=> Coproporphyrinogen III + 4 CO2 (R03197, EC 4.1.1.37). Catalysed by uroporphyrinogen decarboxylase: UROD (126041571).
6) Coproporphyrinogen III <=> Protoporphyrinogen IX. Coproporphyrinogen III + Oxygen <=> Protoporphyrinogen IX + 2 CO2 + 2 H2O (R03220, EC 1.3.3.3). Catalysed by coproporphyrinogen III oxidase: CPOX (126049101).
7) Protoporphyrinogen IX <=> Protoporphyrin. Protoporphyrinogen IX + 3 Oxygen <=> Protoporphyrin + 3 Hydrogen peroxide (R03222, EC 1.3.3.4). Catalysed by protoporphyrinogen/coproporphyrinogen III oxidase: PPOX (126040782).
8) Protoporphyrin <=> Heme. Protoporphyrin + Fe2+ <=> Heme + 2 H+ (R00310, EC 4.98.1.1). Catalysed by protoporphyrin/coproporphyrin ferrochelatase: FECH (126036273).

Reaction sequence 2:
1) Acetyl-CoA <=> Acetoacetyl-CoA. 2 Acetyl-CoA <=> CoA + Acetoacetyl-CoA (R00238, EC 2.3.1.16, 2.3.1.9). Catalysed by acetyl-CoA C-acetyltransferase: ACAT2 (126039055), ACAT1 (126048470); acetyl-CoA acyltransferase 2: ACAA2 (126035605); acetyl-CoA acyltransferase: HADHB (126046487); acetyl-CoA acyltransferase 1: ACAA1 (126037755).
2) Acetoacetyl-CoA + Acetyl-CoA <=> (S)-3-Hydroxy-3-methylglutaryl-CoA. (S)-3-Hydroxy-3-methylglutaryl-CoA + CoA <=> Acetyl-CoA + H2O + Acetoacetyl-CoA (R01978, EC 2.3.3.10). Catalysed by hydroxymethylglutaryl-CoA synthase: 126035286, HMGCS1 (126035640), HMGCS2 (126041711).
3) (S)-3-Hydroxy-3-methylglutaryl-CoA <=> (R)-Mevalonate. (R)-Mevalonate + CoA + 2 NADP+ <=> (S)-3-Hydroxy-3-methylglutaryl-CoA + 2 NADPH + 2 H+ (R02082, EC 1.1.1.34). Catalysed by hydroxymethylglutaryl-CoA reductase (NADPH): 126035249, HMGCR (126035717).
4) (R)-Mevalonate <=> (R)-5-Phosphomevalonate. ATP + (R)-Mevalonate <=> ADP + (R)-5-Phosphomevalonate (R02245, EC 2.7.1.36). Catalysed by mevalonate kinase: MVK (126041175).
5) (R)-5-Phosphomevalonate <=> (R)-5-Diphosphomevalonate. ATP + (R)-5-Phosphomevalonate <=> ADP + (R)-5-Diphosphomevalonate (R03245, EC 2.7.4.2). Catalysed by phosphomevalonate kinase: PMVK (126040697).
6) (R)-5-Diphosphomevalonate <=> Isopentenyl diphosphate. ATP + (R)-5-Diphosphomevalonate <=> ADP + Orthophosphate + Isopentenyl diphosphate + CO2 (R01121, EC 4.1.1.33). Catalysed by diphosphomevalonate decarboxylase: MVD (126041146).
7) Isopentenyl diphosphate <=> Dimethylallyl diphosphate (R01123, EC 5.3.3.2). Catalysed by isopentenyl-diphosphate Delta-isomerase: 126037893.

Reaction sequence 3:
1) Dimethylallyl diphosphate + Isopentenyl diphosphate <=> Geranyl diphosphate. Dimethylallyl diphosphate + Isopentenyl diphosphate <=> Diphosphate + Geranyl diphosphate (R01658, EC 2.5.1.1). Catalysed by farnesyl diphosphate synthase: FDPS (126040593); geranylgeranyl diphosphate synthase, type III: GGPS1 (126051829).
2) Geranyl diphosphate + Isopentenyl diphosphate <=> trans,trans-Farnesyl diphosphate. Geranyl diphosphate + Isopentenyl diphosphate <=> Diphosphate + trans,trans-Farnesyl diphosphate (R02003, EC 2.5.1.10). Catalysed by farnesyl diphosphate synthase: FDPS; geranylgeranyl diphosphate synthase, type III: GGPS1.
3) trans,trans-Farnesyl diphosphate + Isopentenyl diphosphate <=> Geranylgeranyl diphosphate. trans,trans-Farnesyl diphosphate + Isopentenyl diphosphate <=> Diphosphate + Geranylgeranyl diphosphate (R02061, EC 2.5.1.29). Catalysed by geranylgeranyl diphosphate synthase, type III: GGPS1.

Reaction sequence 4 (genes listed for only part of it):
1) trans,trans-Farnesyl diphosphate <=> Presqualene diphosphate. 2 trans,trans-Farnesyl diphosphate <=> Diphosphate + Presqualene diphosphate (R00702, EC 2.5.1.21). Catalysed by farnesyl-diphosphate farnesyltransferase: FDFT1 (126046589).
2) Presqualene diphosphate <=> Squalene. Presqualene diphosphate + NADPH + H+ <=> Diphosphate + Squalene + NADP+ (R02872, EC 2.5.1.21). Catalysed by farnesyl-diphosphate farnesyltransferase: FDFT1.
3) Squalene <=> (S)-2,3-Epoxysqualene. Squalene + Oxygen + [Reduced NADPH---hemoprotein reductase] <=> (S)-2,3-Epoxysqualene + [Oxidized NADPH---hemoprotein reductase] + H2O (R02874, EC 1.14.14.17). Catalysed by squalene monooxygenase: SQLE (126050136).
4) (S)-2,3-Epoxysqualene <=> Lanosterol (R03199, EC 5.4.99.7). Catalysed by lanosterol synthase: LSS (126043019).
5) Lanosterol <=> 4,4-Dimethyl-5alpha-cholesta-8,14,24-trien-3beta-ol. Lanosterol + 3 [Reduced NADPH---hemoprotein reductase] + 3 Oxygen <=> 4,4-Dimethyl-5alpha-cholesta-8,14,24-trien-3beta-ol + Formate + 3 [Oxidized NADPH---hemoprotein reductase] + 4 H2O (R05640, EC 1.14.14.154). Catalysed by sterol 14alpha-demethylase: CYP51A1 (126037592).
6) 4,4-Dimethyl-5alpha-cholesta-8,14,24-trien-3beta-ol <=> 14-Demethyllanosterol. 14-Demethyllanosterol + NADP+ <=> 4,4-Dimethyl-5alpha-cholesta-8,14,24-trien-3beta-ol + NADPH + H+ (R05639, EC 1.3.1.70). Catalysed by Delta14-sterol reductase (lamin-B receptor): LBR (126052675).
7) 14-Demethyllanosterol <=> 4alpha-Methylzymosterol-4-carboxylate. 14-Demethyllanosterol + 6 Ferrocytochrome b5 + 3 Oxygen + 6 H+ <=> 4alpha-Methylzymosterol-4-carboxylate + 6 Ferricytochrome b5 + 4 H2O (R07509, EC 1.14.18.9). Catalysed by methylsterol monooxygenase: MSMO1 (126052811).
8) 4alpha-Methylzymosterol-4-carboxylate <=> 3-Keto-4-methylzymosterol. 4alpha-Methylzymosterol-4-carboxylate + NADP+ <=> 3-Keto-4-methylzymosterol + NADPH + H+ + CO2 (R07494, EC 1.1.1.170). Catalysed by sterol-4alpha-carboxylate 3-dehydrogenase (decarboxylating): NSDHL (126050328).
9) 3-Keto-4-methylzymosterol <=> 4alpha-Methylzymosterol. 3-Keto-4-methylzymosterol + NADPH + H+ <=> 4alpha-Methylzymosterol + NADP+ (R07495, EC 1.1.1.270). Catalysed by 17beta-estradiol 17-dehydrogenase / 3beta-hydroxysteroid 3-dehydrogenase: HSD17B7 (126041842).
10) 4alpha-Methylzymosterol <=> 4alpha-Carboxy-5alpha-cholesta-8,24-dien-3beta-ol. 4alpha-Methylzymosterol + 6 Ferrocytochrome b5 + 3 Oxygen + 6 H+ <=> 4alpha-Carboxy-5alpha-cholesta-8,24-dien-3beta-ol + 6 Ferricytochrome b5 + 4 H2O (R12403, EC 1.14.18.9). Catalysed by methylsterol monooxygenase: MSMO1.
11) 4alpha-Carboxy-5alpha-cholesta-8,24-dien-3beta-ol <=> Zymosterone. 4alpha-Carboxy-5alpha-cholesta-8,24-dien-3beta-ol + NADP+ <=> Zymosterone + NADPH + H+ + CO2 (R12404, EC 1.1.1.170). Catalysed by sterol-4alpha-carboxylate 3-dehydrogenase (decarboxylating): NSDHL.
12) Zymosterone <=> Zymosterol. Zymosterone + NADPH + H+ <=> Zymosterol + NADP+ (R12405, EC 1.1.1.270). Catalysed by 17beta-estradiol 17-dehydrogenase / 3beta-hydroxysteroid 3-dehydrogenase: HSD17B7.
13) Zymosterol <=> Fecosterol. Reaction R04427.
14) Fecosterol => Episterol. Reaction R07497.
15) Episterol <=> 5-Dehydroepisterol. Episterol + 2 Ferrocytochrome b5 + Oxygen + 2 H+ <=> 5-Dehydroepisterol + 2 Ferricytochrome b5 + 2 H2O (R07491, EC 1.14.19.20). Catalysed by Delta7-sterol 5-desaturase: SC5D (126038282).
16) 5-Dehydroepisterol <=> Ergosta-5,7,22,24(28)-tetraen-3beta-ol. Reaction R07506.
17) Ergosta-5,7,22,24(28)-tetraen-3beta-ol <=> Ergosterol. Reaction R05641.
18) Ergosterol => Vitamin D2. Ergosterol + hn <=> Vitamin D2 (R03677). Non-enzymatic.

Reaction sequence 5 (genes listed for only part of it):
1) D-Ribulose 1,5-bisphosphate <=> 2-Phosphoglycolate + 3-Phospho-D-glycerate. Reaction R03140.
2) 2-Phosphoglycolate <=> Glycolate. 2-Phosphoglycolate + H2O <=> Glycolate + Orthophosphate (R01334, EC 3.1.3.18). Catalysed by phosphoglycolate phosphatase: PGP (126033978).
3) Glycolate + Oxygen <=> Glyoxylate + Hydrogen peroxide (R00475, EC 1.1.3.15). Catalysed by (S)-2-hydroxy-acid oxidase: HAO1 (126038810), HAO2 (126049062).
4) Hydrogen peroxide <=> Oxygen. 2 Hydrogen peroxide <=> Oxygen + 2 H2O (R00009, EC 1.11.1.6). Catalysed by catalase: CAT (126046986).
5) From the product of step 3: Glyoxylate + L-Glutamate <=> 2-Oxoglutarate + Glycine. Glycine + 2-Oxoglutarate <=> Glyoxylate + L-Glutamate (R00372, EC 2.6.1.44). Catalysed by alanine-glyoxylate transaminase / (R)-3-amino-2-methylpropionate-pyruvate transaminase: AGXT2 (126036528); alanine-glyoxylate transaminase / serine-glyoxylate transaminase / serine-pyruvate transaminase: AGXT (126039527).
  Alternative to step 5: Glyoxylate => Glycine. L-Alanine + Glyoxylate <=> Pyruvate + Glycine (R00369, EC 2.6.1.44). Catalysed by alanine-glyoxylate transaminase / (R)-3-amino-2-methylpropionate-pyruvate transaminase: AGXT2; alanine-glyoxylate transaminase / serine-glyoxylate transaminase / serine-pyruvate transaminase: AGXT.
6) Glycine <=> L-Serine. 5,10-Methylenetetrahydrofolate + Glycine + H2O <=> Tetrahydrofolate + L-Serine (R00945, EC 2.1.2.1). Catalysed by glycine hydroxymethyltransferase: SHMT1 (126034237), SHMT2 (126046781).
7) L-Serine + Glyoxylate <=> Hydroxypyruvate + Glycine (R00588, EC 2.6.1.45). Catalysed by alanine-glyoxylate transaminase / serine-glyoxylate transaminase / serine-pyruvate transaminase: AGXT.
8) Hydroxypyruvate <=> D-Glycerate. D-Glycerate + NAD+ <=> Hydroxypyruvate + NADH + H+ (R01388, EC 1.1.1.81). Catalysed by glyoxylate/hydroxypyruvate reductase: GRHPR (126035688). Alternatively: D-Glycerate + NADP+ <=> Hydroxypyruvate + NADPH + H+ (R01392, EC 1.1.1.79, 1.1.1.81). Catalysed by glyoxylate/hydroxypyruvate reductase: GRHPR.
9) D-Glycerate <=> 3-Phospho-D-glycerate. Reaction R01514.
10) From the product of step 7: Glycine <=> Ammonia. Glycine + Tetrahydrofolate + NAD+ <=> 5,10-Methylenetetrahydrofolate + Ammonia + CO2 + NADH + H+ (R01221, EC 1.4.1.27). Catalysed by glycine cleavage system P protein (glycine dehydrogenase): GLDC (126035794); dihydrolipoyl dehydrogenase: DLD (126044340); glycine cleavage system T protein (aminomethyltransferase): AMT (126049836); glycine cleavage system H protein: GCSH (126041247).

Reaction sequence 6 (genes listed for only part of it):
1) Ammonia <=> L-Glutamine. ATP + L-Glutamate + Ammonia <=> ADP + Orthophosphate + L-Glutamine (R00253, EC 6.3.1.2). Catalysed by glutamine synthetase: GLUL (126041550), 126052322.
2) L-Glutamine <=> Carbamoyl phosphate. 2 ATP + L-Glutamine + HCO3- + H2O <=> 2 ADP + Orthophosphate + L-Glutamate + Carbamoyl phosphate (R00575, EC 6.3.5.5). Catalysed by carbamoyl-phosphate synthase / aspartate carbamoyltransferase / dihydroorotase: CAD (126046342).
3) Carbamoyl phosphate <=> L-Citrulline. Carbamoyl phosphate + L-Ornithine <=> Orthophosphate + L-Citrulline (R01398, EC 2.1.3.3). Catalysed by ornithine carbamoyltransferase: OTC (126053308).
4) L-Citrulline <=> N-(L-Arginino)succinate. ATP + L-Citrulline + L-Aspartate <=> AMP + Diphosphate + N-(L-Arginino)succinate (R01954, EC 6.3.4.5). Catalysed by argininosuccinate synthase: ASS1 (126052323).
5) N-(L-Arginino)succinate <=> L-Arginine. N-(L-Arginino)succinate <=> Fumarate + L-Arginine (R01086, EC 4.3.2.1). Catalysed by argininosuccinate lyase: 126039123.
6) L-Arginine <=> CO2 + Ammonia. Reaction R13308.

Reaction sequence 7 (genes listed for only part of it):
1) Acetyl-CoA + Oxaloacetate <=> Citrate. Citrate + CoA <=> Acetyl-CoA + H2O + Oxaloacetate (R00351, EC 2.3.3.1). Catalysed by citrate synthase: CS (126046511).
2) Citrate <=> cis-Aconitate. Citrate <=> cis-Aconitate + H2O (R01325, EC 4.2.1.3). Catalysed by aconitate hydratase: ACO1 (126036298), ACO2 (126047638).
3) cis-Aconitate <=> Isocitrate. Isocitrate <=> cis-Aconitate + H2O (R01900, EC 4.2.1.3). Catalysed by aconitate hydratase: ACO1, ACO2.
4) Isocitrate <=> Glyoxylate. Reaction R00479.
5) Acetyl-CoA + Glyoxylate => (S)-Malate. Reaction R00472 or R00473 then R10612.
6) (S)-Malate <=> Oxaloacetate. (S)-Malate + NAD+ <=> Oxaloacetate + NADH + H+ (R00342, EC 1.1.1.37). Catalysed by malate dehydrogenase: MDH1 (126038265); malate dehydrogenase: MDH2 (126039652).

Further reactions:
  Obtusifoliol <=> 4alpha-Methyl-5alpha-ergosta-8,14,24(28)-trien-3beta-ol. Obtusifoliol + 3 [Reduced NADPH---hemoprotein reductase] + 3 Oxygen <=> 4alpha-Methyl-5alpha-ergosta-8,14,24(28)-trien-3beta-ol + Formate + 3 [Oxidized NADPH---hemoprotein reductase] + 4 H2O (R05731, EC 1.14.14.154). Catalysed by sterol 14alpha-demethylase: CYP51A1.
  4alpha-Methylfecosterol <=> 24-Methylenelophenol (R07484, EC 5.3.3.5). Catalysed by cholestenol Delta-isomerase: EBP (126035217).
  Delta7-Avenasterol <=> 5-Dehydroavenasterol. Delta7-Avenasterol + 2 Ferrocytochrome b5 + Oxygen + 2 H+ <=> 5-Dehydroavenasterol + 2 Ferricytochrome b5 + 2 H2O (R07486, EC 1.14.19.20). Catalysed by Delta7-sterol 5-desaturase: SC5D.
  5-Dehydroavenasterol <=> Isofucosterol (R07487, EC 1.3.1.21). Catalysed by 7-dehydrocholesterol reductase: DHCR7 (126047406).
  Isofucosterol <=> beta-Sitosterol. Isofucosterol + NADPH + H+ <=> beta-Sitosterol + NADP+ (R07488, EC 1.3.1.-). Catalysed by Delta24-sterol reductase: DHCR24 (126042097).
  5-Dehydroepisterol <=> 24-Methylenecholesterol (R07492, EC 1.3.1.21). Catalysed by 7-dehydrocholesterol reductase: DHCR7.
  24-Methylenecholesterol <=> Campesterol. 24-Methylenecholesterol + NADPH + H+ <=> Campesterol + NADP+ (R07493, EC 1.3.1.-). Catalysed by Delta24-sterol reductase: DHCR24.
  OPC8-CoA <=> trans-2-Enoyl-OPC8-CoA. OPC8-CoA + FAD <=> trans-2-Enoyl-OPC8-CoA + FADH2 (R07888, EC 1.3.3.6). Catalysed by acyl-CoA oxidase: ACOX3 (126037556), ACOX1 (126044034).
  3-Oxo-OPC8-CoA <=> OPC6-CoA. OPC6-CoA + Acetyl-CoA <=> CoA + 3-Oxo-OPC8-CoA (R07891, EC 2.3.1.16). Catalysed by acetyl-CoA acyltransferase 1: ACAA1.
  OPC6-CoA <=> trans-2-Enoyl-OPC6-CoA. OPC6-CoA + FAD <=> trans-2-Enoyl-OPC6-CoA + FADH2 (R07892, EC 1.3.3.6). Catalysed by acyl-CoA oxidase: ACOX3, ACOX1.
  3-Oxo-OPC6-CoA <=> OPC4-CoA. OPC4-CoA + Acetyl-CoA <=> CoA + 3-Oxo-OPC6-CoA (R07895, EC 2.3.1.16). Catalysed by acetyl-CoA acyltransferase 1: ACAA1.
  OPC4-CoA <=> trans-2-Enoyl-OPC4-CoA. OPC4-CoA + FAD <=> trans-2-Enoyl-OPC4-CoA + FADH2 (R07896, EC 1.3.3.6). Catalysed by acyl-CoA oxidase: ACOX3, ACOX1.
  3-Oxo-OPC4-CoA <=> (+)-7-Isojasmonic acid CoA. (+)-7-Isojasmonic acid CoA + Acetyl-CoA <=> CoA + 3-Oxo-OPC4-CoA (R07899, EC 2.3.1.16). Catalysed by acetyl-CoA acyltransferase 1: ACAA1.
  3-Methyl-2-oxobutanoic acid <=> L-Valine. L-Valine + 2-Oxoglutarate <=> 3-Methyl-2-oxobutanoic acid + L-Glutamate (R01214, EC 2.6.1.42). Catalysed by branched-chain amino acid aminotransferase: 126034867, BCAT1 (126048054).
  (S)-3-Methyl-2-oxopentanoic acid <=> L-Isoleucine. L-Isoleucine + 2-Oxoglutarate <=> (S)-3-Methyl-2-oxopentanoic acid + L-Glutamate (R02199, EC 2.6.1.42). Catalysed by branched-chain amino acid aminotransferase: 126034867, BCAT1.
  L-Glutamate <=> L-Glutamyl-tRNA(Glu). tRNA(Glu) + L-Glutamate + ATP <=> L-Glutamyl-tRNA(Glu) + Diphosphate + AMP (R05578, EC 6.1.1.17). Catalysed by glutamyl-tRNA synthetase: EARS2 (126034236); bifunctional glutamyl/prolyl-tRNA synthetase: EPRS1 (126052682).
  alpha-D-Sedoheptulopyranose 7-phosphate <=> 2-epi-5-epi-Valiolone. alpha-D-Sedoheptulopyranose 7-phosphate <=> 2-epi-5-epi-Valiolone + Orthophosphate (R10937, EC 4.2.3.152). Catalysed by 2-epi-5-epi-valiolone synthase: 126049928.
  Riboflavin <=> FMN. ATP + Riboflavin <=> ADP + FMN (R00549, EC 2.7.1.26). Catalysed by riboflavin kinase: RFK (126036125), 126036216.
  FMN <=> FAD. ATP + FMN <=> Diphosphate + FAD (R00161, EC 2.7.7.2). Catalysed by FAD synthetase: FLAD1 (126041186).
  4-Hydroxybenzoate + all-trans-Polyprenyl diphosphate <=> 4-Hydroxy-3-polyprenylbenzoate. all-trans-Polyprenyl diphosphate + 4-Hydroxybenzoate <=> 4-Hydroxy-3-polyprenylbenzoate + Diphosphate (R05000, EC 2.5.1.39). Catalysed by 4-hydroxybenzoate polyprenyltransferase: COQ2 (126044997).
  2-Methoxy-6-all-trans-polyprenyl-1,4-benzoquinol <=> 5-Methoxy-2-methyl-3-(all-trans-polyprenyl)benzene-1,4-diol. S-Adenosyl-L-methionine + 2-Methoxy-6-all-trans-polyprenyl-1,4-benzoquinol <=> S-Adenosyl-L-homocysteine + 5-Methoxy-2-methyl-3-(all-trans-polyprenyl)benzene-1,4-diol (R09737, EC 2.1.1.201). Catalysed by 2-methoxy-6-polyprenyl-1,4-benzoquinol methylase: COQ5 (126040491).
  5-Methoxy-2-methyl-3-(all-trans-polyprenyl)benzene-1,4-diol <=> 3-Demethylubiquinol. 5-Methoxy-2-methyl-3-(all-trans-polyprenyl)benzene-1,4-diol + Reduced acceptor + Oxygen <=> 3-Demethylubiquinol + Acceptor + H2O (R12067, EC 1.14.99.60). Catalysed by 3-demethoxyubiquinol 3-hydroxylase: COQ7 (126034250).
  D-Fructose 6-phosphate <=> D-Mannose 6-phosphate. D-Mannose 6-phosphate <=> D-Fructose 6-phosphate (R00772, EC 5.3.1.8). Catalysed by mannose-6-phosphate isomerase: MPI (126043863).
  D-Mannose 6-phosphate <=> D-Mannose 1-phosphate (R01818, EC 5.4.2.8). Catalysed by phosphomannomutase: PMM2 (126034003), PMM1 (126047814).
  D-Mannose 1-phosphate <=> GDP-mannose. GTP + D-Mannose 1-phosphate <=> Diphosphate + GDP-mannose (R00885, EC 2.7.7.13). Catalysed by mannose-1-phosphate guanylyltransferase: GMPPA (126042336), GMPPB (126049692).
  L-Methionine <=> S-Adenosyl-L-methionine. Orthophosphate + Diphosphate + S-Adenosyl-L-methionine <=> ATP + L-Methionine + H2O (R00177, EC 2.5.1.6). Catalysed by S-adenosylmethionine synthetase: 126036492, MAT1A (126042571), MAT2B (126050788), MAT2A (126051628).
  L-Tryptophan <=> Tryptamine. L-Tryptophan <=> Tryptamine + CO2 (R00685, EC 4.1.1.105, 4.1.1.28). Catalysed by aromatic-L-amino-acid/L-tryptophan decarboxylase: DDC (126051200).
  Amylose <=> Starch (R02110, EC 2.4.1.18). Catalysed by 1,4-alpha-glucan branching enzyme: GBE1 (126049123).
  L-Aspartate <=> beta-Alanine. L-Aspartate <=> beta-Alanine + CO2 (R00489, EC 4.1.1.11, 4.1.1.15). Catalysed by glutamate decarboxylase: GAD2 (126037675), GAD1 (126041818); sulfinoalanine decarboxylase / aspartate 1-decarboxylase: CSAD (126037352), GADL1 (126037789).
  dTDP-glucose <=> dTDP-4-oxo-6-deoxy-D-glucose. dTDP-glucose <=> dTDP-4-oxo-6-deoxy-D-glucose + H2O (R06513, EC 4.2.1.46). Catalysed by dTDP-glucose 4,6-dehydratase: TGDS (126045074).
  Phenylpyruvate <=> L-Phenylalanine. L-Phenylalanine + 2-Oxoglutarate <=> Phenylpyruvate + L-Glutamate (R00694, EC 2.6.1.1, 2.6.1.5). Catalysed by tyrosine aminotransferase: TAT (126040413); aspartate aminotransferase, cytoplasmic: GOT1 (126043036); aspartate aminotransferase, mitochondrial: GOT2 (126040903).
  24-Methylenecholesterol <=> 24-epi-Campesterol. 24-Methylenecholesterol + NADPH + H+ <=> 24-epi-Campesterol + NADP+ (R11096, EC 1.3.1.-). Catalysed by Delta24-sterol reductase: DHCR24.
  trans,trans-Farnesyl diphosphate <=> ditrans,polycis-Polyprenyl diphosphate. trans,trans-Farnesyl diphosphate + n Isopentenyl diphosphate <=> ditrans,polycis-Polyprenyl diphosphate + n Diphosphate (R05556, EC 2.5.1.87). Catalysed by ditrans,polycis-polyprenyl diphosphate synthase: DHDDS (126046899); dehydrodolichyl diphosphate syntase complex subunit NUS1: NUS1 (126046068).
  trans,trans-Farnesyl diphosphate <=> all-trans-Decaprenyl diphosphate. trans,trans-Farnesyl diphosphate + 7 Isopentenyl diphosphate <=> all-trans-Decaprenyl diphosphate + 7 Diphosphate (R09249, EC 2.5.1.91). Catalysed by decaprenyl-diphosphate synthase subunit 1: PDSS1 (126037717); decaprenyl-diphosphate synthase subunit 2: PDSS2 (126046113).
  trans,trans-Farnesyl diphosphate <=> S-Farnesyl protein. trans,trans-Farnesyl diphosphate + Protein-cysteine <=> S-Farnesyl protein + Diphosphate (R09844, EC 2.5.1.58). Catalysed by protein farnesyltransferase subunit beta: FNTB (126047123); protein farnesyltransferase/geranylgeranyltransferase type-1 subunit alpha: FNTA (126036145).
  S-Farnesyl protein <=> Protein C-terminal S-farnesyl-L-cysteine. S-Farnesyl protein + H2O <=> Protein C-terminal S-farnesyl-L-cysteine + Peptide (R09845, EC 3.4.24.84). Catalysed by STE24 endopeptidase: ZMPSTE24 (126047237); intramembrane prenyl-peptidase: RCE1 (126033861).
  Protein C-terminal S-farnesyl-L-cysteine <=> Protein C-terminal S-farnesyl-L-cysteine methyl ester. S-Adenosyl-L-methionine + Protein C-terminal S-farnesyl-L-cysteine <=> S-Adenosyl-L-homocysteine + Protein C-terminal S-farnesyl-L-cysteine methyl ester (R04496, EC 2.1.1.100). Catalysed by protein-S-isoprenylcysteine O-methyltransferase: ICMT (126039960).
  Farnesylcysteine <=> 2-trans,6-trans-Farnesal. Farnesylcysteine + Oxygen + H2O <=> 2-trans,6-trans-Farnesal + L-Cysteine + Hydrogen peroxide (R09562, EC 1.8.3.5, 1.8.3.6). Catalysed by prenylcysteine oxidase / farnesylcysteine lyase: PCYOX1 (126051679).
  Lanosterol <=> 4,4-Dimethyl-5alpha-cholesta-8,14,24-trien-3beta-ol. Lanosterol + 6 Reduced ferredoxin + 6 H+ + 3 Oxygen <=> 4,4-Dimethyl-5alpha-cholesta-8,14,24-trien-3beta-ol + Formate + 6 Oxidized ferredoxin + 4 H2O (R12323, EC 1.14.15.36). Catalysed by sterol 14alpha-demethylase: CYP51A1.
  Zymosterol <=> 5alpha-Cholest-8-en-3beta-ol. Zymosterol + NADPH + H+ <=> 5alpha-Cholest-8-en-3beta-ol + NADP+ (R07498, EC 1.3.1.72). Catalysed by Delta24-sterol reductase: DHCR24.
  Acyl-carrier protein + Malonyl-CoA <=> Malonyl-[acyl-carrier protein]. Malonyl-CoA + Acyl-carrier protein <=> CoA + Malonyl-[acyl-carrier protein] (R01626, EC 2.3.1.39). Catalysed by [acyl-carrier-protein] S-malonyltransferase: MCAT (126047961).
  Acetyl-CoA + Oxaloacetate <=> Citrate. ATP + Citrate + CoA <=> ADP + Orthophosphate + Acetyl-CoA + Oxaloacetate (R00352, EC 2.3.3.8). Catalysed by ATP citrate (pro-S)-lyase: ACLY (126038275).
  Acetyl-CoA <=> Malonyl-CoA. ATP + Acetyl-CoA + HCO3- <=> ADP + Orthophosphate + Malonyl-CoA (R00742, EC 6.4.1.2). Catalysed by acetyl-CoA carboxylase / biotin carboxylase 2: ACACB (126041164); acetyl-CoA carboxylase / biotin carboxylase 1: ACACA (126039339).
  Acetaldehyde <=> Acetate. Acetaldehyde + NAD+ + H2O <=> Acetate + NADH + H+ (R00710, EC 1.2.1.3). Catalysed by aldehyde dehydrogenase (NAD+): ALDH16A1 (126034870), 126039297, ALDH2 (126040905); aldehyde dehydrogenase family 9 member A1: ALDH9A1 (126042168); aldehyde dehydrogenase family 7 member A1: ALDH7A1 (126035839).
  Acetate <=> Acetyl-CoA. ATP + Acetate + CoA <=> AMP + Diphosphate + Acetyl-CoA (R00235, EC 6.2.1.1). Catalysed by acetyl-CoA synthetase: ACSS2 (126045363), 126049364, ACSS1 (126052819).
  Propanoyl-CoA + Acetyl-CoA <=> 2-Methylacetoacetyl-CoA. Propanoyl-CoA + Acetyl-CoA <=> CoA + 2-Methylacetoacetyl-CoA (R00927, EC 2.3.1.16). Catalysed by acetyl-CoA acyltransferase 2: ACAA2; acetyl-CoA acyltransferase: HADHB; acetyl-CoA acyltransferase 1: ACAA1.
  cis-beta-D-Glucosyl-2-hydroxycinnamate <=> cis-2-Hydroxycinnamate. cis-beta-D-Glucosyl-2-hydroxycinnamate + H2O <=> cis-2-Hydroxycinnamate + D-Glucose (R04998, EC 3.2.1.21). Catalysed by beta-glucosidase: 126046962.
  Acetaldehyde <=> Acetate. Acetaldehyde + NADP+ + H2O <=> Acetate + NADPH + H+ (R00711, EC 1.2.1.5). Catalysed by aldehyde dehydrogenase (NAD(P)+): 126047113, 126047114.
  Very-long-chain acyl-CoA + Malonyl-CoA <=> Very-long-chain 3-oxoacyl-CoA. Very-long-chain acyl-CoA + Malonyl-CoA <=> Very-long-chain 3-oxoacyl-CoA + CO2 + CoA (R10825, EC 2.3.1.199). Catalysed by elongation of very long chain fatty acids protein 6: ELOVL3 (126042855), ELOVL6 (126044914); elongation of very long chain fatty acids protein 2: ELOVL2 (126048707); elongation of very long chain fatty acids protein 5: ELOVL5 (126046685); elongation of very long chain fatty acids protein 1: ELOVL1 (126041508); elongation of very long chain fatty acids protein 4: ELOVL4 (126046126), 126047606; elongation of very long chain fatty acids protein 7: 126035368, ELOVL7 (126036070).
  Malonyl-CoA <=> Dodecanoyl-[acyl-carrier protein]. Malonyl-CoA + Acetyl-CoA <=> Dodecanoyl-[acyl-carrier protein] (R11671). Catalysed by [acyl-carrier-protein] S-malonyltransferase: MCAT.
  4-Hydroxybenzoate + all-trans-Nonaprenyl diphosphate <=> 3-Nonaprenyl-4-hydroxybenzoate. all-trans-Nonaprenyl diphosphate + 4-Hydroxybenzoate <=> Diphosphate + 3-Nonaprenyl-4-hydroxybenzoate (R07273, EC 2.5.1.39). Catalysed by 4-hydroxybenzoate polyprenyltransferase: COQ2.
  (9Z,12Z,15Z)-Octadecatrienoic acid <=> Stearidonic acid. (9Z,12Z,15Z)-Octadecatrienoic acid + Reduced acceptor + Oxygen <=> Stearidonic acid + Acceptor + 2 H2O (R07861, EC 1.14.19.-). Catalysed by acyl-CoA 6-desaturase (Delta-6 desaturase): 126046833.
  L-Aspartate <=> Oxaloacetate. L-Aspartate + 2-Oxoglutarate <=> Oxaloacetate + L-Glutamate (R00355, EC 2.6.1.1). Catalysed by aspartate aminotransferase, cytoplasmic: GOT1; aspartate aminotransferase, mitochondrial: GOT2.

Name of this pathway: Biosynthesis of secondary metabolites - Astur gentilis (Northern goshawk)
KEGG pathway agen01110
Class: Pathway map
